# Biosynthesis of nucleotide sugars - Methanosarcina mazei Tuc01
KEGG pathway mmaz01250
Organism: Methanosarcina mazei Tuc01 (Prokaryotes > Archaea > Methanobacteriota > Methanosarcina)
The steps and any description are KEGG's general ones. This genome's genes are matched to them by orthology.
Only part of this genome's gene assignments is listed here.
Class: Pathway map

[dTDP-L-Rha biosynthesis, Glc-1P => dTDP-L-Rha (module M00793, complete in this genome)]
Step 1: D-Glucose 1-phosphate => dTDP-glucose. dTTP + D-Glucose 1-phosphate <=> Diphosphate + dTDP-glucose (R02328, EC 2.7.7.24). Catalysed by glucose-1-phosphate thymidylyltransferase: MmTuc01_0304, MmTuc01_2271; UDP-N-acetylglucosamine diphosphorylase / glucose-1-phosphate thymidylyltransferase / UDP-N-acetylgalactosamine diphosphorylase / glucosamine-1-phosphate N-acetyltransferase / galactosamine-1-phosphate N-acetyltransferase: MmTuc01_0307.
Step 2: dTDP-glucose => dTDP-4-oxo-6-deoxy-D-glucose. dTDP-glucose <=> dTDP-4-oxo-6-deoxy-D-glucose + H2O (R06513, EC 4.2.1.46). Catalysed by dTDP-glucose 4,6-dehydratase: MmTuc01_1219.
Step 3: dTDP-4-oxo-6-deoxy-D-glucose <=> dTDP-4-dehydro-beta-L-rhamnose (R06514, EC 5.1.3.13). Catalysed by dTDP-4-dehydrorhamnose 3,5-epimerase: MmTuc01_1218.
Step 4: dTDP-4-dehydro-beta-L-rhamnose => dTDP-L-rhamnose. dTDP-L-rhamnose + NADP+ <=> dTDP-4-dehydro-beta-L-rhamnose + NADPH + H+ (R02777, EC 1.1.1.133). Catalysed by dTDP-4-dehydrorhamnose reductase: MmTuc01_1220.

[UDP-GlcNAc biosynthesis, prokaryotes, Fru-6P => UDP-GlcNAc (module M00909, complete in this genome)]
Step 1: D-Fructose 6-phosphate => D-Glucosamine 6-phosphate. L-Glutamine + D-Fructose 6-phosphate <=> L-Glutamate + D-Glucosamine 6-phosphate (R00768, EC 2.6.1.16). Catalysed by glutamine---fructose-6-phosphate transaminase (isomerizing): MmTuc01_0305.
Step 2: D-Glucosamine 6-phosphate => alpha-D-Glucosamine 1-phosphate. alpha-D-Glucosamine 1-phosphate <=> D-Glucosamine 6-phosphate (R02060, EC 5.4.2.10). Catalysed by phosphoglucosamine mutase: MmTuc01_0306.
Step 3: alpha-D-Glucosamine 1-phosphate => N-Acetyl-alpha-D-glucosamine 1-phosphate. Acetyl-CoA + alpha-D-Glucosamine 1-phosphate <=> CoA + N-Acetyl-alpha-D-glucosamine 1-phosphate (R05332, EC 2.3.1.157). Catalysed by UDP-N-acetylglucosamine diphosphorylase / glucose-1-phosphate thymidylyltransferase / UDP-N-acetylgalactosamine diphosphorylase / glucosamine-1-phosphate N-acetyltransferase / galactosamine-1-phosphate N-acetyltransferase: MmTuc01_0307.
Step 4: N-Acetyl-alpha-D-glucosamine 1-phosphate => UDP-N-acetyl-alpha-D-glucosamine. UTP + N-Acetyl-alpha-D-glucosamine 1-phosphate <=> Diphosphate + UDP-N-acetyl-alpha-D-glucosamine (R00416, EC 2.7.7.23). Catalysed by UDP-N-acetylglucosamine diphosphorylase / glucose-1-phosphate thymidylyltransferase / UDP-N-acetylgalactosamine diphosphorylase / glucosamine-1-phosphate N-acetyltransferase / galactosamine-1-phosphate N-acetyltransferase: MmTuc01_0307.

[GDP-Man biosynthesis, Fru-6P => GDP-Man (module M01000, complete in this genome)]
Step 1: D-Fructose 6-phosphate <=> D-Mannose 6-phosphate. D-Mannose 6-phosphate <=> D-Fructose 6-phosphate (R00772, EC 5.3.1.8). Catalysed by mannose-1-phosphate guanylyltransferase / mannose-6-phosphate isomerase: MmTuc01_0666.
Step 2: D-Mannose 6-phosphate <=> D-Mannose 1-phosphate (R01818, EC 5.4.2.8). Catalysed by phosphomannomutase / phosphoglucomutase: MmTuc01_1580.
Step 3: D-Mannose 1-phosphate => GDP-mannose. GTP + D-Mannose 1-phosphate <=> Diphosphate + GDP-mannose (R00885, EC 2.7.7.13). Catalysed by mannose-1-phosphate guanylyltransferase: MmTuc01_0384; mannose-1-phosphate guanylyltransferase / mannose-6-phosphate isomerase: MmTuc01_0666.

[UDP-ManNAcA biosynthesis, UDP-GlcNAc => UDP-ManNAcA (module M01014, complete in this genome)]
Step 1: UDP-N-acetyl-alpha-D-glucosamine <=> UDP-N-acetyl-D-mannosamine (R00420, EC 5.1.3.14). Catalysed by UDP-N-acetylglucosamine 2-epimerase (non-hydrolysing): MmTuc01_1221.
Step 2: UDP-N-acetyl-D-mannosamine => UDP-N-acetyl-D-mannosaminouronate. UDP-N-acetyl-D-mannosamine + 2 NAD+ + H2O <=> UDP-N-acetyl-D-mannosaminouronate + 2 NADH + 2 H+ (R03317, EC 1.1.1.336). Catalysed by UDP-N-acetyl-D-mannosaminuronic acid dehydrogenase: MmTuc01_1204.

[UDP-GalNAc biosynthesis, Fru-6P => UDP-GalNAc (module M01002, partly present)]
Step 1: D-Fructose 6-phosphate => D-Glucosamine 6-phosphate. Reaction R00768 (MmTuc01_0305), as in step 1 of module M00909.
Step 2: D-Glucosamine 6-phosphate <=> D-Galactosamine 6-phosphate. Reaction R12220.
Step 3: D-Galactosamine 6-phosphate => alpha-D-Galactosamine 1-phosphate. Reaction R12221.
Step 4: alpha-D-Galactosamine 1-phosphate => N-Acetyl-alpha-D-galactosamine 1-phosphate. Acetyl-CoA + alpha-D-Galactosamine 1-phosphate <=> CoA + N-Acetyl-alpha-D-galactosamine 1-phosphate (R12242, EC 2.3.1.276). Catalysed by UDP-N-acetylglucosamine diphosphorylase / glucose-1-phosphate thymidylyltransferase / UDP-N-acetylgalactosamine diphosphorylase / glucosamine-1-phosphate N-acetyltransferase / galactosamine-1-phosphate N-acetyltransferase: MmTuc01_0307.
Step 5: N-Acetyl-alpha-D-galactosamine 1-phosphate => UDP-N-acetyl-D-galactosamine. UTP + N-Acetyl-alpha-D-galactosamine 1-phosphate <=> Diphosphate + UDP-N-acetyl-D-galactosamine (R10183, EC 2.7.7.83). Catalysed by UDP-N-acetylglucosamine diphosphorylase / glucose-1-phosphate thymidylyltransferase / UDP-N-acetylgalactosamine diphosphorylase / glucosamine-1-phosphate N-acetyltransferase / galactosamine-1-phosphate N-acetyltransferase: MmTuc01_0307.

[UDP-Glc biosynthesis, Glc => UDP-Glc (module M00549, partly present)]
Step 1: alpha-D-Glucose => alpha-D-Glucose 6-phosphate. Reaction R01786 or R02189.
Step 2: alpha-D-Glucose 6-phosphate => D-Glucose 1-phosphate. D-Glucose 1-phosphate <=> alpha-D-Glucose 6-phosphate (R00959, EC 5.4.2.2). Catalysed by phosphomannomutase / phosphoglucomutase: MmTuc01_1580.
Step 3: D-Glucose 1-phosphate => UDP-glucose. UTP + D-Glucose 1-phosphate <=> Diphosphate + UDP-glucose (R00289, EC 2.7.7.9). Catalysed by UTP--glucose-1-phosphate uridylyltransferase: MmTuc01_1179.

[Further reactions]
- UDP-glucose => UDP-glucuronate. UDP-glucose + H2O + 2 NAD+ <=> UDP-glucuronate + 2 NADH + 2 H+ (R00286, EC 1.1.1.22). Catalysed by UDPglucose 6-dehydrogenase: MmTuc01_1178.
- alpha-D-Galactose 1-phosphate => UDP-alpha-D-galactose. UDP-glucose + alpha-D-Galactose 1-phosphate <=> D-Glucose 1-phosphate + UDP-alpha-D-galactose (R00955, EC 2.7.7.12). Catalysed by UDPglucose--hexose-1-phosphate uridylyltransferase: MmTuc01_0592.
- UDP-glucose <=> UDP-alpha-D-galactose (R00291, EC 5.1.3.2). Catalysed by UDP-glucose 4-epimerase: MmTuc01_1180, MmTuc01_1213.
- D-Fructose => D-Fructose 6-phosphate. ATP + D-Fructose <=> ADP + D-Fructose 6-phosphate (R00760, EC 2.7.1.4). Catalysed by fructokinase: MmTuc01_3222.

[Modules complete in this genome]
- dTDP-L-Rha biosynthesis, Glc-1P => dTDP-L-Rha (M00793)
- UDP-GlcNAc biosynthesis, prokaryotes, Fru-6P => UDP-GlcNAc (M00909)
- UDP-ManNAcA biosynthesis, UDP-GlcNAc => UDP-ManNAcA (M01014)
- GDP-Man biosynthesis, Fru-6P => GDP-Man (M01000)
